Alanine and Aspartate Metabolism in Homo sapiens
Subsystem of SK_OV_3_Zielinski_2017_core (PhysiCelldFBA/dfba_sbml_models), a genome-scale metabolic model of Homo sapiens. It holds 5 reactions and 6 genes.
The model file names no subsystems; reactions are grouped by the subsystem or pathway that their identifiers have in BiGG, VMH, KEGG or MetaCyc, so a group may be only a fragment of its pathway.

1. L-alanine transaminase (ALATA_L), EC 2.6.1.2
   2-Oxoglutarate + L-Alanine <-> L-Glutamate + Pyruvate  (cytosol)
   Genes: GPT or GPT2

2. aspartate transaminase (ASPTA), EC 2.6.1.1
   2-Oxoglutarate + L-Aspartate <-> L-Glutamate + Oxaloacetate  (cytosol)
   Genes: GOT1

3. L-asparaginase (mitochondrial) (ASNNm), EC 3.5.1.1, 3.5.1.38, 3.5.5.4
   L-Asparagine + H2O -> L-Aspartate + Ammonium  (mitochondrion)
   Genes: ASRGL1

4. aspartate transaminase (ASPTAm), EC 2.6.1.1
   2-Oxoglutarate + L-Aspartate <-> L-Glutamate + Oxaloacetate  (mitochondrion)
   Genes: GOT2

5. asparagine synthase (glutamine-hydrolysing) (ASNS1), EC 6.3.5.4
   L-Aspartate + ATP + L-Glutamine + H2O -> AMP + L-Asparagine + L-Glutamate + H+ + Diphosphate  (cytosol)
   Genes: ASNS or ASNS or ASNS

Genes: GPT, GPT2, ASRGL1, ASNS, GOT1, GOT2